2-Acyl-sn-glycero-3-phosphoglycerol (N-C18:1) metabolism (SMP0678233)

Organism: Escherichia coli O157:H7
Category: Metabolite Pathway / Metabolic
Propagated by homology from SMP0653543

Summary:
The metabolism of 1-Acyl-sn-glycero-3-phosphoethanolamine compounds represents a tightly coordinated sequence of biosynthetic and degradative processes that connect lipid metabolism with central carbon pathways such as glycolysis. The pathway typically begins with the formation of glycerol 3-phosphate, generated through the NADPH-dependent reduction of dihydroxyacetone phosphate (DHAP) by glycerol-3-phosphate dehydrogenase, linking the lipid pathway to glycolytic intermediates. This glycerol 3-phosphate then serves as a foundational scaffold for phospholipid biosynthesis. In the first acylation step, glycerol-3-phosphate acyltransferase transfers an acyl group from a corresponding acyl-CoA (such as lauroyl-, myristoyl-, or palmitoyl-CoA) to the sn-1 position, producing a lysophosphatidic acid (LysoPA) species. A second acyl chain, typically unsaturated, is added at the sn-2 position by 1-acylglycerol-3-phosphate O-acyltransferase, forming a fully acylated phosphatidic acid (PA). This PA is then activated by CDP-diglyceride synthetase using cytidine triphosphate (CTP) to yield CDP-diacylglycerol (CDP-DG), a key intermediate in the biosynthesis of phospholipids. Through the action of phosphatidylserine synthase, L-serine is incorporated to form phosphatidylserine (PS), which is subsequently decarboxylated by phosphatidylserine decarboxylase to produce phosphatidylethanolamine (PE). This PE can then undergo N-acylation of its ethanolamine headgroup, catalyzed by phospholipase A1, which transfers an additional acyl group (often saturated) from an acyl-CoA to form 1-Acyl-sn-glycero-3-phosphoethanolamine (N-acyl-PE). At this point, the N-acyl-PE molecule may function as a membrane-associated signaling or structural lipid. However, it can also be routed back into central metabolism. Glycerophosphoryl diester phosphodiesterase hydrolyzes the compound to yield 1-acyl-sn-glycerol 3-phosphate, ethanolamine, and a proton. The liberated ethanolamine is further catabolized by ethanolamine ammonia-lyase, which converts it into acetaldehyde and ammonia. Acetaldehyde is then oxidized by acetaldehyde dehydrogenase in the presence of NAD⁺ and Coenzyme A to form acetyl-CoA, a core metabolic intermediate that feeds directly into the TCA cycle or glycolysis via the acetyl-CoA.

References:
PMID 8041620, PMID 9278503, PMID 16738553, PMID 10074094, PMID 6251087, PMID 6997313, PMID 1557036, PMID 2995358, PMID 2002065, PMID 9205837, PMID 3042771, PMID 7610040, PMID 1851953, PMID 2829735